One subsystem of bsubtilis (hollowjellyfish0405/GEM-Analysis-gapseq-AlphaGEM-Zebrafish), a genome-scale metabolic model of an organism or community that the file does not name: 3 reactions and 2 genes.

1. dTTP:alpha-D-glucose-1-phosphate thymidylyltransferase, EC 2.7.7.24
   Glucose-1-phosphate + TTP <=> PPi + dTDPglucose  (cytosol)
   Genes: sp_P39629_P39629
   KEGG R02328; MetaNetX MNXR99846

2. dTDPglucose 4,6-hydro-lyase, EC 4.2.1.46
   dTDPglucose => H2O + dTDP-4-oxo-6-deoxy-D-glucose  (cytosol)
   Genes: sp_P39630_P39630
   KEGG R06513; MetaNetX MNXR104761

3. dTDP-4-dehydro-6-deoxy-D-glucose 3,5-epimerase, EC 5.1.3.13
   dTDP-4-oxo-6-deoxy-D-glucose <=> dTDP-4-oxo-L-rhamnose  (cytosol)
   KEGG R06514; MetaNetX MNXR104759

Genes: sp_P39629_P39629, sp_P39630_P39630

Subsystem: dTDP-4-O-demethyl-beta-L-noviose biosynthesis